One subsystem of AGORA2 Veillonella parvula Te3 DSM 2008, a genome-scale metabolic model of Veillonella parvula Te3 DSM 2008, version 2.01: 286 reactions (part 1 of 2).

1. 4-Amino-5-hydroxymethyl-2-methylpyrimidine diffusion extracellular to periplasm
   4-Amino-5-hydroxymethyl-2-methylpyrimidine [extracellular space] <-> 4-Amino-5-hydroxymethyl-2-methylpyrimidine [periplasm]

2. Hydroxymethylpyrimidine transport via proton symporter, periplasmatic
   4-Amino-5-hydroxymethyl-2-methylpyrimidine [periplasm] + H+ [periplasm] -> 4-Amino-5-hydroxymethyl-2-methylpyrimidine [cytosol] + H+ [cytosol]

3. 7-Aminoclonazepam diffusion extracellular to periplasm
   7-Aminoclonazepam [extracellular space] <-> 7-Aminoclonazepam [periplasm]

4. 7-Aminoclonazepam transport, reversible, hypothetical reaction, periplasmatic
   7-Aminoclonazepam [periplasm] <-> 7-Aminoclonazepam [cytosol]

5. N-acetyl-D-glucosamine diffusion extracellular to periplasm
   N-acetyl-D-glucosamine [extracellular space] <-> N-acetyl-D-glucosamine [periplasm]

6. N-Acetyl-D-glucosamine transport via PEP:Pyr PTS, periplasmatic
   N-acetyl-D-glucosamine [periplasm] + Phosphoenolpyruvate [cytosol] -> N-acetyl-D-glucosamine 6-phosphate(2-) [cytosol] + Pyruvate [cytosol]

7. Transport of Pyruvate Reversible via Proton Symport, periplasmatic
   H+ [periplasm] + Pyruvate [periplasm] <-> H+ [cytosol] + Pyruvate [cytosol]

8. acetate diffusion extracellular to periplasm
   Acetate [extracellular space] <-> Acetate [periplasm]

9. acetate transporter, periplasmatic
   Acetate [periplasm] <-> Acetate [cytosol]

10. Adenosine diffusion extracellular to periplasm
   Adenosine [extracellular space] <-> Adenosine [periplasm]

11. Adenosine Transport Cnt3, periplasmatic
   Adenosine [periplasm] + H+ [periplasm] <-> Adenosine [cytosol] + H+ [cytosol]

12. Adenosylcobalamin diffusion extracellular to periplasm
   Adenosylcobalamin [extracellular space] <-> Adenosylcobalamin [periplasm]

13. Adenosylcobalamin transport via ABC system, periplasmatic
   Adenosylcobalamin [periplasm] + ATP [cytosol] + H2O [cytosol] -> Adenosylcobalamin [cytosol] + ADP [cytosol] + H+ [cytosol] + phosphate [cytosol]

14. 2-Oxoglutarate diffusion extracellular to periplasm
   2-Oxoglutarate [extracellular space] <-> 2-Oxoglutarate [periplasm]

15. 2-oxoglutarate reversible transport via symport, periplasmatic
   2-Oxoglutarate [periplasm] + H+ [periplasm] <-> 2-Oxoglutarate [cytosol] + H+ [cytosol]

16. L-alanyl-L-aspartate diffusion extracellular to periplasm
   L-alanyl-L-aspartate [extracellular space] <-> L-alanyl-L-aspartate [periplasm]

17. L-alanyl-L-aspartate transport via ABC system, periplasmatic
   L-alanyl-L-aspartate [periplasm] + ATP [cytosol] + H2O [cytosol] -> ADP [cytosol] + L-alanyl-L-aspartate [cytosol] + H+ [cytosol] + phosphate [cytosol]

18. L-alanyl-L-glutamine diffusion extracellular to periplasm
   L-alanyl-L-glutamine [extracellular space] <-> L-alanyl-L-glutamine [periplasm]

19. L-alanyl-L-glutamine transport via ABC system, periplasmatic
   L-alanyl-L-glutamine [periplasm] + ATP [cytosol] + H2O [cytosol] -> ADP [cytosol] + L-alanyl-L-glutamine [cytosol] + H+ [cytosol] + phosphate [cytosol]

20. L-alanyl-L-glutamate diffusion extracellular to periplasm
   L-alanyl-L-glutamate [extracellular space] <-> L-alanyl-L-glutamate [periplasm]

21. L-alanyl-L-glutamate transport via ABC system, periplasmatic
   L-alanyl-L-glutamate [periplasm] + ATP [cytosol] + H2O [cytosol] -> ADP [cytosol] + L-alanyl-L-glutamate [cytosol] + H+ [cytosol] + phosphate [cytosol]

22. L-alanylglycine diffusion extracellular to periplasm
   L-alanylglycine [extracellular space] <-> L-alanylglycine [periplasm]

23. L-alanylglycine transport via ABC system, periplasmatic
   L-alanylglycine [periplasm] + ATP [cytosol] + H2O [cytosol] -> ADP [cytosol] + L-alanylglycine [cytosol] + H+ [cytosol] + phosphate [cytosol]

24. L-alanyl-L-histidine diffusion extracellular to periplasm
   L-alanyl-L-histidine [extracellular space] <-> L-alanyl-L-histidine [periplasm]

25. L-alanyl-L-histidine transport via ABC system, periplasmatic
   L-alanyl-L-histidine [periplasm] + ATP [cytosol] + H2O [cytosol] -> ADP [cytosol] + L-alanyl-L-histidine [cytosol] + H+ [cytosol] + phosphate [cytosol]

26. L-alanyl-L-leucine diffusion extracellular to periplasm
   L-alanyl-L-leucine [extracellular space] <-> L-alanyl-L-leucine [periplasm]

27. L-alanyl-L-leucine transport via ABC system, periplasmatic
   L-alanyl-L-leucine [periplasm] + ATP [cytosol] + H2O [cytosol] -> ADP [cytosol] + L-alanyl-L-leucine [cytosol] + H+ [cytosol] + phosphate [cytosol]

28. L-alanyl-L-threonine diffusion extracellular to periplasm
   L-alanyl-L-threonine [extracellular space] <-> L-alanyl-L-threonine [periplasm]

29. L-alanyl-L-threonine transport via ABC system, periplasmatic
   L-alanyl-L-threonine [periplasm] + ATP [cytosol] + H2O [cytosol] -> ADP [cytosol] + L-alanyl-L-threonine [cytosol] + H+ [cytosol] + phosphate [cytosol]

30. D-alanine diffusion extracellular to periplasm
   D-alanine [extracellular space] <-> D-alanine [periplasm]

31. D-Alanine Transport via Proton Symport, periplasmatic
   D-alanine [periplasm] + H+ [periplasm] <-> D-alanine [cytosol] + H+ [cytosol]

32. L-alanine diffusion extracellular to periplasm
   L-alanine [extracellular space] <-> L-alanine [periplasm]

33. Transport of Alanine via Pat4, periplasmatic
   L-alanine [periplasm] <-> L-alanine [cytosol]

34. Allantoin diffusion extracellular to periplasm
   Allantoin [extracellular space] <-> Allantoin [periplasm]

35. Allatoin transport in via proton symport, periplasmatic
   Allantoin [periplasm] + H+ [periplasm] <-> Allantoin [cytosol] + H+ [cytosol]

36. 7-Amino Nitrozepam diffusion extracellular to periplasm
   7-Amino Nitrozepam [extracellular space] <-> 7-Amino Nitrozepam [periplasm]

37. 7-Amino Nitrozepam transport, reversible, hypothetical reaction, periplasmatic
   7-Amino Nitrozepam [periplasm] <-> 7-Amino Nitrozepam [cytosol]

38. Arbutin diffusion extracellular to periplasm
   Arbutin [extracellular space] <-> Arbutin [periplasm]

39. arbutin transport via PEP:Pyr PTS, periplasmatic
   Arbutin [periplasm] + Phosphoenolpyruvate [cytosol] -> Arbutin 6-phosphate [cytosol] + Pyruvate [cytosol]

40. L-asparagine diffusion extracellular to periplasm
   L-asparagine [extracellular space] <-> L-asparagine [periplasm]

41. L-asparagine reversible transport via proton symport, periplasmatic
   L-asparagine [periplasm] + H+ [periplasm] <-> L-asparagine [cytosol] + H+ [cytosol]

42. L-aspartate diffusion extracellular to periplasm
   L-aspartate [extracellular space] <-> L-aspartate [periplasm]

43. L-asparate transport via proton symport (3 H), periplasmatic
   L-aspartate [periplasm] + 3 H+ [periplasm] -> L-aspartate [cytosol] + 3 H+ [cytosol]

44. Biotin diffusion extracellular to periplasm
   Biotin [extracellular space] <-> Biotin [periplasm]

45. butanesulfonate diffusion extracellular to periplasm
   butanesulfonate [extracellular space] <-> butanesulfonate [periplasm]

46. butanesulfonate transport via ABC system, periplasmatic
   ATP [cytosol] + butanesulfonate [periplasm] + H2O [cytosol] -> ADP [cytosol] + butanesulfonate [cytosol] + H+ [cytosol] + phosphate [cytosol]

47. Benzamide transport via proton symport, periplasm
   Benzamide [periplasm] + H+ [periplasm] <-> Benzamide [cytosol] + H+ [cytosol]

48. beta-glucuronidase reaction product export Benzoate, periplasmatic
   benzoate [cytosol] -> benzoate [periplasm]

49. benzoate diffusion extracellular to periplasm
   benzoate [extracellular space] <-> benzoate [periplasm]

50. calcium(2+) diffusion extracellular to periplasm, EC 3.6.3.8
   calcium(2+) [extracellular space] <-> calcium(2+) [periplasm]

51. Calcium transport via proton antiport, irreversible, periplasmatic
   calcium(2+) [periplasm] + H+ [cytosol] -> calcium(2+) [cytosol] + H+ [periplasm]

52. Cob(I)alamin diffusion extracellular to periplasm
   Cob(I)alamin [extracellular space] <-> Cob(I)alamin [periplasm]

53. Cob(1)alamin transport via ABC system, periplasmatic, EC 3.6.3.33
   ATP [cytosol] + Cob(I)alamin [periplasm] + H2O [cytosol] -> ADP [cytosol] + Cob(I)alamin [cytosol] + H+ [cytosol] + phosphate [cytosol]

54. Cob(II)alamin diffusion extracellular to periplasm
   Cob(II)alamin [extracellular space] <-> Cob(II)alamin [periplasm]

55. Cob(II)alamin transport via ABC system, periplasmatic
   ATP [cytosol] + Cob(II)alamin [periplasm] + H2O [cytosol] -> ADP [cytosol] + Cob(II)alamin [cytosol] + H+ [cytosol] + phosphate [cytosol]

56. cadmium transport out via ABC system, periplasmatic
   ATP [cytosol] + Cadmium [cytosol] + H2O [cytosol] -> ADP [cytosol] + Cadmium [periplasm] + H+ [cytosol] + phosphate [cytosol]

57. Cadmium diffusion extracellular to periplasm
   Cadmium [extracellular space] <-> Cadmium [periplasm]

58. L-cysteinylglycine diffusion extracellular to periplasm
   L-cysteinylglycine [extracellular space] <-> L-cysteinylglycine [periplasm]

59. L-cysteinylglycine transport via ABC system, periplasmatic
   ATP [cytosol] + L-cysteinylglycine [periplasm] + H2O [cytosol] -> ADP [cytosol] + L-cysteinylglycine [cytosol] + H+ [cytosol] + phosphate [cytosol]

60. Chloramphenicol diffusion extracellular to periplasm
   Chloramphenicol [extracellular space] <-> Chloramphenicol [periplasm]

61. Chloramphenicol transport, reversible, hypothetical reaction, periplasmatic
   Chloramphenicol [periplasm] <-> Chloramphenicol [cytosol]

62. Choline diffusion extracellular to periplasm
   Choline [extracellular space] <-> Choline [periplasm]

63. choline transport via proton symport, reversible, periplasmatic
   Choline [periplasm] + H+ [periplasm] <-> Choline [cytosol] + H+ [cytosol]

64. Citrate diffusion extracellular to periplasm
   Citrate [extracellular space] <-> Citrate [periplasm]

65. iron (III) dicitrate transport via ABC system, periplasmatic
   ATP [cytosol] + 2 Citrate [periplasm] + Fe3+ [periplasm] + H2O [cytosol] -> ADP [cytosol] + 2 Citrate [cytosol] + Fe3+ [cytosol] + H+ [cytosol] + phosphate [cytosol]

66. Chloride diffusion extracellular to periplasm
   Chloride [extracellular space] <-> Chloride [periplasm]

67. Major Facilitator(MFS) TCDB:2.A.1.14.6, periplasmatic
   Chloride [periplasm] <-> Chloride [cytosol]

68. carbon dioxide diffusion extracellular to periplasm
   CO2 [extracellular space] <-> CO2 [periplasm]

69. CO2 Transporter via Diffusion, periplasmatic
   CO2 [periplasm] <-> CO2 [cytosol]

70. Co2+ diffusion extracellular to periplasm
   Co2+ [extracellular space] <-> Co2+ [periplasm]

71. cobalt transport in/out via permease (no H+), periplasmatic
   Co2+ [cytosol] <-> Co2+ [periplasm]

72. cytosine diffusion extracellular to periplasm
   cytosine [extracellular space] <-> cytosine [periplasm]

73. cytosine transport in via proton symport, periplasmatic
   cytosine [periplasm] + H+ [periplasm] -> cytosine [cytosol] + H+ [cytosol]

74. Cu2+ diffusion extracellular to periplasm
   Cu2+ [extracellular space] <-> Cu2+ [periplasm]

75. Copper transport via ABC system, periplasmatic
   ATP [cytosol] + Cu2+ [periplasm] + H2O [cytosol] -> ADP [cytosol] + Cu2+ [cytosol] + H+ [cytosol] + phosphate [cytosol]

76. Copper export via ATPase, periplasmatic
   ATP [cytosol] + Cu2+ [cytosol] + H2O [cytosol] -> ADP [cytosol] + Cu2+ [periplasm] + H+ [cytosol] + phosphate [cytosol]

77. Clonazepam diffusion extracellular to periplasm
   Clonazepam [extracellular space] <-> Clonazepam [periplasm]

78. Clonazepam transport, reversible, hypothetical reaction, periplasmatic
   Clonazepam [periplasm] <-> Clonazepam [cytosol]

79. Gemcitabine diffusion extracellular to periplasm
   Gemcitabine [extracellular space] <-> Gemcitabine [periplasm]

80. Gemcitabine (2,2-difluorodeoxycytidine) Purine nucleoside ABC transporter, periplasmatic
   ATP [cytosol] + Gemcitabine [periplasm] + H2O [cytosol] -> ADP [cytosol] + Gemcitabine [cytosol] + H+ [cytosol] + phosphate [cytosol]

81. 2,2-Difluorodeoxyuridine export, periplasmatic
   2,2-Difluorodeoxyuridine [cytosol] -> 2,2-Difluorodeoxyuridine [periplasm]

82. 2,2-Difluorodeoxyuridine diffusion extracellular to periplasm
   2,2-Difluorodeoxyuridine [extracellular space] <-> 2,2-Difluorodeoxyuridine [periplasm]

83. 2-deoxy-D-ribose diffusion extracellular to periplasm
   2-deoxy-D-ribose [extracellular space] <-> 2-deoxy-D-ribose [periplasm]

84. Deoxyribose transport via ABC system, periplasmatic
   ATP [cytosol] + 2-deoxy-D-ribose [periplasm] + H2O [cytosol] -> ADP [cytosol] + 2-deoxy-D-ribose [cytosol] + H+ [cytosol] + phosphate [cytosol]

85. ethanesulfonate diffusion extracellular to periplasm
   ethanesulfonate [extracellular space] <-> ethanesulfonate [periplasm]

86. ethanesulfonate transport via ABC system, periplasmatic
   ATP [cytosol] + ethanesulfonate [periplasm] + H2O [cytosol] -> ADP [cytosol] + ethanesulfonate [cytosol] + H+ [cytosol] + phosphate [cytosol]

87. Fe2+ diffusion extracellular to periplasm
   Fe2+ [extracellular space] <-> Fe2+ [periplasm]

88. iron (II) transport via ABC system, periplasmatic
   ATP [cytosol] + Fe2+ [periplasm] + H2O [cytosol] -> ADP [cytosol] + Fe2+ [cytosol] + H+ [cytosol] + phosphate [cytosol]

89. Fe3+ diffusion extracellular to periplasm
   Fe3+ [extracellular space] <-> Fe3+ [periplasm]

90. iron (III) transport via ABC system, periplasmatic, EC 3.6.3.30
   ATP [cytosol] + Fe3+ [periplasm] + H2O [cytosol] -> ADP [cytosol] + Fe3+ [cytosol] + H+ [cytosol] + phosphate [cytosol]

91. Folate diffusion extracellular to periplasm
   Folate [extracellular space] <-> Folate [periplasm]

92. FOLt, periplasmatic
   Folate [periplasm] + H+ [periplasm] <-> Folate [cytosol] + H+ [cytosol]

93. Formate diffusion extracellular to periplasm
   Formate [extracellular space] <-> Formate [periplasm]

94. formate transport via diffusion, periplasmatic
   Formate [periplasm] <-> Formate [cytosol]

95. D-Fructose diffusion extracellular to periplasm
   D-Fructose [extracellular space] <-> D-Fructose [periplasm]

96. D-fructose transport via PEP:Pyr PTS, periplasmatic
   D-Fructose [periplasm] + Phosphoenolpyruvate [cytosol] -> D-Fructose 1-phosphate [cytosol] + Pyruvate [cytosol]

97. Fumarate diffusion extracellular to periplasm
   Fumarate [extracellular space] <-> Fumarate [periplasm]

98. fumarate reversible transport via symport, periplasmatic
   Fumarate [periplasm] + H+ [periplasm] <-> Fumarate [cytosol] + H+ [cytosol]

99. galactitol diffusion extracellular to periplasm
   galactitol [extracellular space] <-> galactitol [periplasm]

100. Galactitol transport via PEP:Pyr PTS, periplasmatic
   galactitol [periplasm] + Phosphoenolpyruvate [cytosol] -> Galactitol 1-phosphate [cytosol] + Pyruvate [cytosol]

101. D-Glucosamine diffusion extracellular to periplasm
   D-Glucosamine [extracellular space] <-> D-Glucosamine [periplasm]

102. D-glucosamine transport via PEP:Pyr PTS, periplasmatic
   D-Glucosamine [periplasm] + Phosphoenolpyruvate [cytosol] -> D-Glucosamine 6-phosphate [cytosol] + Pyruvate [cytosol]

103. D-glucose diffusion extracellular to periplasm
   D-glucose [extracellular space] <-> D-glucose [periplasm]

104. D-glucose transport via PEP:Pyr PTS, periplasmatic
   D-glucose [periplasm] + Phosphoenolpyruvate [cytosol] -> D-Glucose 6-phosphate [cytosol] + Pyruvate [cytosol]

105. L-glutamine diffusion extracellular to periplasm
   L-glutamine [extracellular space] <-> L-glutamine [periplasm]

106. L-glutamine transport via ABC system, periplasmatic, EC 3.6.3.21
   ATP [cytosol] + L-glutamine [periplasm] + H2O [cytosol] -> ADP [cytosol] + L-glutamine [cytosol] + H+ [cytosol] + phosphate [cytosol]

107. L-glutamate diffusion extracellular to periplasm
   L-glutamate [extracellular space] <-> L-glutamate [periplasm]

108. L-glutamate transport via proton symport, reversible, periplasmatic
   L-glutamate [periplasm] + H+ [periplasm] <-> L-glutamate [cytosol] + H+ [cytosol]

109. Major Facilitator (Mfs) Tcdb:2.A.18.6.3, periplasmatic
   L-glutamate [periplasm] + Sodium [periplasm] -> L-glutamate [cytosol] + Sodium [cytosol]

110. Glycyl-L-asparagine diffusion extracellular to periplasm
   Glycyl-L-asparagine [extracellular space] <-> Glycyl-L-asparagine [periplasm]

111. Glycyl-L-asparagine transport via ABC system, periplasmatic
   ATP [cytosol] + Glycyl-L-asparagine [periplasm] + H2O [cytosol] -> ADP [cytosol] + Glycyl-L-asparagine [cytosol] + H+ [cytosol] + phosphate [cytosol]

112. Glycyl-L-aspartate diffusion extracellular to periplasm
   Glycyl-L-aspartate [extracellular space] <-> Glycyl-L-aspartate [periplasm]

113. Glycyl-L-aspartate transport via ABC system, periplasmatic
   ATP [cytosol] + Glycyl-L-aspartate [periplasm] + H2O [cytosol] -> ADP [cytosol] + Glycyl-L-aspartate [cytosol] + H+ [cytosol] + phosphate [cytosol]

114. Glycerol 3-phosphate diffusion extracellular to periplasm
   Glycerol 3-phosphate [extracellular space] <-> Glycerol 3-phosphate [periplasm]

115. glycerol-3-phosphate transport in via proton symport, periplasmatic
   Glycerol 3-phosphate [periplasm] + H+ [periplasm] <-> Glycerol 3-phosphate [cytosol] + H+ [cytosol]

116. Gly-Cys diffusion extracellular to periplasm
   Gly-Cys [extracellular space] <-> Gly-Cys [periplasm]

117. Gly-Cys ABC transporter, periplasmatic
   ATP [cytosol] + Gly-Cys [periplasm] + H2O [cytosol] -> ADP [cytosol] + Gly-Cys [cytosol] + H+ [cytosol] + phosphate [cytosol]

118. Glycyl-L-glutamine diffusion extracellular to periplasm
   Glycyl-L-glutamine [extracellular space] <-> Glycyl-L-glutamine [periplasm]

119. Glycyl-L-glutamine transport via ABC system, periplasmatic
   ATP [cytosol] + Glycyl-L-glutamine [periplasm] + H2O [cytosol] -> ADP [cytosol] + Glycyl-L-glutamine [cytosol] + H+ [cytosol] + phosphate [cytosol]

120. Glycyl-L-glutamate diffusion extracellular to periplasm
   Glycyl-L-glutamate [extracellular space] <-> Glycyl-L-glutamate [periplasm]

121. Glycyl-L-glutamate transport via ABC system, periplasmatic
   ATP [cytosol] + Glycyl-L-glutamate [periplasm] + H2O [cytosol] -> ADP [cytosol] + Glycyl-L-glutamate [cytosol] + H+ [cytosol] + phosphate [cytosol]

122. Glycylleucine diffusion extracellular to periplasm
   Glycylleucine [extracellular space] <-> Glycylleucine [periplasm]

123. Transport of Glycylleucine by the Apical Pept1 Amino Acid Transporters, periplasmatic
   Glycylleucine [periplasm] + H+ [periplasm] -> Glycylleucine [cytosol] + H+ [cytosol]

124. Glycyl-L-methionine diffusion extracellular to periplasm
   Glycyl-L-methionine [extracellular space] <-> Glycyl-L-methionine [periplasm]

125. Glycyl-L-methionine transport via ABC system, periplasmatic
   ATP [cytosol] + Glycyl-L-methionine [periplasm] + H2O [cytosol] -> ADP [cytosol] + Glycyl-L-methionine [cytosol] + H+ [cytosol] + phosphate [cytosol]

126. Glycylphenylalanine diffusion extracellular to periplasm
   Glycylphenylalanine [extracellular space] <-> Glycylphenylalanine [periplasm]

127. Glycyl-L-phenylalanine transport via ABC system, periplasmatic
   ATP [cytosol] + Glycylphenylalanine [periplasm] + H2O [cytosol] -> ADP [cytosol] + Glycylphenylalanine [cytosol] + H+ [cytosol] + phosphate [cytosol]

128. Glycylproline diffusion extracellular to periplasm
   Glycylproline [extracellular space] <-> Glycylproline [periplasm]

129. Glycyl-L-proline transport via ABC system, periplasmatic
   ATP [cytosol] + Glycylproline [periplasm] + H2O [cytosol] -> ADP [cytosol] + Glycylproline [cytosol] + H+ [cytosol] + phosphate [cytosol]

130. Glycyl-L-tyrosine diffusion extracellular to periplasm
   Glycyl-L-tyrosine [extracellular space] <-> Glycyl-L-tyrosine [periplasm]

131. Glycyl-L-tyrosine transport via ABC system, periplasmatic
   ATP [cytosol] + Glycyl-L-tyrosine [periplasm] + H2O [cytosol] -> ADP [cytosol] + Glycyl-L-tyrosine [cytosol] + H+ [cytosol] + phosphate [cytosol]

132. Glycine diffusion extracellular to periplasm
   Glycine [extracellular space] <-> Glycine [periplasm]

133. Glycine Reversible Transport via Proton Symport, periplasmatic
   Glycine [periplasm] + H+ [periplasm] <-> Glycine [cytosol] + H+ [cytosol]

134. Guanine diffusion extracellular to periplasm
   Guanine [extracellular space] <-> Guanine [periplasm]

135. guanine transport in via proton symport, periplasmatic
   Guanine [periplasm] + H+ [periplasm] -> Guanine [cytosol] + H+ [cytosol]

136. Water diffusion extracellular to periplasm
   H2O [extracellular space] <-> H2O [periplasm]

137. H2O Transport via Diffusion, periplasmatic
   H2O [periplasm] <-> H2O [cytosol]

138. Hydrogen sulfide diffusion extracellular to periplasm
   Hydrogen sulfide [extracellular space] <-> Hydrogen sulfide [periplasm]

139. h2s transport (diffusion), periplasmatic
   Hydrogen sulfide [periplasm] <-> Hydrogen sulfide [cytosol]

140. hydrogen transport, periplasmatic
   Hydrogen [cytosol] <-> Hydrogen [periplasm]

Subsystem: Transport, periplasmatic